One subsystem of 2702.483 (emmamglass/bacterialvaginosis_interactions), a genome-scale metabolic model of Gardnerella vaginalis: 11 reactions and 10 genes.
The model file names no subsystems; reactions are grouped by the subsystem or pathway that their identifiers have in BiGG, VMH, KEGG or MetaCyc, so a group may be only a fragment of its pathway.
Gene identifiers with a prefix, such as gva:HMPREF0424_0663, appear to be sequence matches in KEGG and can belong to other species.

1. 3-Mercaptolactate:NAD+ oxidoreductase, EC 1.1.1.27
   3-Mercaptolactate + NAD ⇌ Mercaptopyruvate + NADH + H+  (cytosol)
   Genes: gva:HMPREF0424_0663 or gvg:HMPREF0421_20527

2. L-Serine hydro-lyase (deaminating), EC 4.3.1.17
   L-Serine ⇌ Dehydroalanine + H2O  (cytosol)
   Genes: gvg:HMPREF0421_20456

3. 3'-Phosphoadenylyl Sulfate:2-Aminoacrylate C-Sulfotransferase
   3-phosphoadenylylsulfate + H+ + Dehydroalanine ⇌ L-Cysteate + Adenosine 3-5-bisphosphate  (cytosol)

4. 5'-methylthioadenosine nucleosidase, EC 3.2.2.16, 3.2.2.9
   H2O + 5-Methylthioadenosine ⇌ 5-Methylthio-D-ribose + Adenine  (cytosol)
   Genes: gvg:HMPREF0421_20379 or gvh:HMPREF9231_1204

5. S-Adenosyl-L-homocysteine homocysteinylribohydrolase, EC 3.2.2.9
   H2O + S-Adenosyl-homocysteine ⇌ S-Ribosylhomocysteine + Adenine  (cytosol)
   Genes: gvg:HMPREF0421_20379 or gvh:HMPREF9231_1204

6. ADENOSYLHOMOCYSTEINASE-RXN, EC 3.3.1.1
   S-Adenosyl-homocysteine + H2O ⇌ Homocysteine + Adenosine  (cytosol)
   Genes: gvh:HMPREF9231_1173

7. 5-Methyltetrahydrofolate:L-homocysteine S-methyltransferase, EC 2.1.1.13
   Homocysteine + 5-Methyltetrahydrofolate ⇌ L-Methionine + Tetrahydrofolate  (cytosol)
   Genes: daa:AKL17_2636

8. Methionine Adenosyltransferase, EC 2.5.1.6
   H2O + ATP + L-Methionine → Phosphate + PPi + S-Adenosyl-L-methionine + H+  (cytosol)
   Genes: gvh:HMPREF9231_0802

9. DNA (cytosine-5-)-methyltransferase, EC 2.1.1.37
   DNA cytosine + S-Adenosyl-L-methionine ⇌ DNA 5-methylcytosine + S-Adenosyl-homocysteine + H+  (cytosol)
   Genes: plh:VT85_23895

10. Cysteine Synthase, EC 2.5.1.47, 2.5.1.65
   H2S + O-Acetyl-L-serine → Acetate + L-Cysteine  (cytosol)
   Genes: pfla:Pflav_073950

11. L-Cysteine Hydrogen-Sulfide-Lyase (Adding Sulfite; L-Cysteate-Forming), EC 4.4.1.10
   Sulfite + L-Cysteine → L-Cysteate + H+ + H2S  (cytosol)

Subsystem: Cysteine and methionine metabolism